Pathway: Butanoate metabolism - Enterobacter sp. HNDS-6
KEGG pathway enth00650
Organism: Enterobacter sp. HNDS-6 (Prokaryotes > Bacteria > Enterobacteria > Enterobacter)
Projected from a reference pathway through KEGG orthologs, so not all of it need apply to this organism.
Only part of this genome's gene assignments is listed here.
Class: Metabolism > Carbohydrate metabolism

## Reactions
  Succinate semialdehyde => Succinate. Succinate semialdehyde + NAD+ + H2O <=> Succinate + NADH + H+ (R00713, EC 1.2.1.16, 1.2.1.24). Catalysed by succinate-semialdehyde dehydrogenase: sad (ABFI50_19900).
  Succinate semialdehyde => Succinate. Succinate semialdehyde + NADP+ + H2O <=> Succinate + NADPH + H+ (R00714, EC 1.2.1.16). Catalysed by succinate-semialdehyde dehydrogenase: sad.
  Succinate <=> Fumarate. Quinone + Succinate <=> Hydroquinone + Fumarate (R02164, EC 1.3.5.1). Catalysed by succinate dehydrogenase flavoprotein subunit: sdhA (ABFI50_15535); succinate dehydrogenase iron-sulfur subunit: sdhB (ABFI50_15540); succinate dehydrogenase membrane anchor subunit: sdhD (ABFI50_15530); succinate dehydrogenase flavoprotein subunit: frdA (ABFI50_11060); succinate dehydrogenase iron-sulfur subunit: frdB (ABFI50_11055); succinate dehydrogenase subunit C: frdC (ABFI50_11050); succinate dehydrogenase subunit D: frdD (ABFI50_11045).
  Pyruvate => Acetyl-CoA. Acetyl-CoA + Formate <=> CoA + Pyruvate (R00212, EC 2.3.1.54). Catalysed by formate C-acetyltransferase: pflB (ABFI50_06215), pflB (ABFI50_16605).
  Pyruvate => (S)-2-Acetolactate. (S)-2-Acetolactate + CO2 <=> 2 Pyruvate (R00226, EC 2.2.1.6). Catalysed by acetolactate synthase I/III small subunit: ilvN (ABFI50_09405), ilvN (ABFI50_12700); acetolactate synthase II small subunit: ilvM (ABFI50_08415).
  Pyruvate => Acetyl-CoA. 2 Reduced ferredoxin + Acetyl-CoA + CO2 + 2 H+ <=> 2 Oxidized ferredoxin + Pyruvate + CoA (R01196, EC 1.2.7.1). Catalysed by pyruvate-ferredoxin/flavodoxin oxidoreductase: nifJ (ABFI50_20870).
  Butanal => Butanoyl-CoA. Butanal + CoA + NAD+ <=> Butanoyl-CoA + NADH + H+ (R01172, EC 1.2.1.10). Catalysed by acetaldehyde dehydrogenase / alcohol dehydrogenase: adhE (ABFI50_21465).
  Crotonoyl-CoA <=> (S)-3-Hydroxybutanoyl-CoA. (S)-3-Hydroxybutanoyl-CoA <=> Crotonoyl-CoA + H2O (R03026, EC 4.2.1.17). Catalysed by enoyl-CoA hydratase: paaF (ABFI50_19230); 3-hydroxyacyl-CoA dehydrogenase / enoyl-CoA hydratase / 3-hydroxybutyryl-CoA epimerase: fadJ (ABFI50_02700); 3-hydroxyacyl-CoA dehydrogenase / enoyl-CoA hydratase / 3-hydroxybutyryl-CoA epimerase / enoyl-CoA isomerase: fadB (ABFI50_08045).
  (S)-3-Hydroxybutanoyl-CoA <=> Acetoacetyl-CoA. (S)-3-Hydroxybutanoyl-CoA + NAD+ <=> Acetoacetyl-CoA + NADH + H+ (R01975, EC 1.1.1.35). Catalysed by 3-hydroxyacyl-CoA dehydrogenase / enoyl-CoA hydratase / 3-hydroxybutyryl-CoA epimerase: fadJ; 3-hydroxyacyl-CoA dehydrogenase / enoyl-CoA hydratase / 3-hydroxybutyryl-CoA epimerase / enoyl-CoA isomerase: fadB.
  (S)-3-Hydroxybutanoyl-CoA <=> (R)-3-Hydroxybutanoyl-CoA (R03276, EC 5.1.2.3). Catalysed by 3-hydroxyacyl-CoA dehydrogenase / enoyl-CoA hydratase / 3-hydroxybutyryl-CoA epimerase: fadJ; 3-hydroxyacyl-CoA dehydrogenase / enoyl-CoA hydratase / 3-hydroxybutyryl-CoA epimerase / enoyl-CoA isomerase: fadB.
  4-Hydroxybutanoic acid <=> Succinate semialdehyde. 4-Hydroxybutanoic acid + NAD+ <=> Succinate semialdehyde + NADH + H+ (R01644, EC 1.1.1.61). Catalysed by 4-hydroxybutyrate dehydrogenase / sulfolactaldehyde 3-reductase: yihU (ABFI50_08875).
